One subsystem of AGORA2 Escherichia coli P0304799 3, a genome-scale metabolic model of Escherichia coli P0304799 3, version 2.01: 18 reactions and 8 genes.

reaction | equation | compartment | EC | gene rule | PMID
Hydrolysis of L-alanyl-L-aspartate | L-alanyl-L-aspartate + H2O <-> L-alanine + L-aspartate | cytosol | 3.4.11.23 | ECP03047993_RS04010 or ECP03047993_RS26980 or ECP03047993_RS16335 or ECP03047993_RS08620 or ECP03047993_RS04560 or ECP03047993_RS07885 or ECP03047993_RS16890 or (ECP03047993_RS27530 or ECP03047993_RS07885) | -
Hydrolysis of L-alanyl-L-glutamine | L-alanyl-L-glutamine + H2O <-> L-alanine + L-glutamine | cytosol | 3.4.11.23 | ECP03047993_RS04010 or ECP03047993_RS26980 or ECP03047993_RS16335 or ECP03047993_RS08620 or ECP03047993_RS04560 or ECP03047993_RS07885 or ECP03047993_RS16890 or (ECP03047993_RS27530 or ECP03047993_RS07885) | -
Hydrolysis of L-alanyl-L-glutamate | L-alanyl-L-glutamate + H2O <-> L-alanine + L-glutamate | cytosol | 3.4.11.23 | ECP03047993_RS04010 or ECP03047993_RS26980 or ECP03047993_RS16335 or ECP03047993_RS08620 or ECP03047993_RS04560 or ECP03047993_RS07885 or ECP03047993_RS16890 or (ECP03047993_RS07885 or ECP03047993_RS27530) | -
Hydrolysis of L-alanylglycine | L-alanylglycine + H2O <-> L-alanine + Glycine | cytosol | 3.4.11.23 | ECP03047993_RS04010 or ECP03047993_RS26980 or ECP03047993_RS16335 or ECP03047993_RS08620 or ECP03047993_RS04560 or ECP03047993_RS07885 or ECP03047993_RS16890 or (ECP03047993_RS07885 or ECP03047993_RS27530) | -
Hydrolysis of L-alanyl-L-histidine | L-alanyl-L-histidine + H2O <-> L-alanine + L-histidine | cytosol | 3.4.11.23 | ECP03047993_RS04010 or ECP03047993_RS26980 or ECP03047993_RS16335 or ECP03047993_RS08620 or ECP03047993_RS04560 or ECP03047993_RS07885 or ECP03047993_RS16890 or (ECP03047993_RS07885 or ECP03047993_RS27530) | -
Hydrolysis of L-alanyl-L-leucine | L-alanyl-L-leucine + H2O <-> L-alanine + L-leucine | cytosol | 3.4.11.23 | ECP03047993_RS04010 or ECP03047993_RS26980 or ECP03047993_RS16335 or ECP03047993_RS08620 or ECP03047993_RS04560 or ECP03047993_RS07885 or ECP03047993_RS16890 or (ECP03047993_RS07885 or ECP03047993_RS27530) | -
Hydrolysis of L-alanyl-L-threonine | L-alanyl-L-threonine + H2O <-> L-alanine + L-threonine | cytosol | 3.4.11.23 | ECP03047993_RS04010 or ECP03047993_RS26980 or ECP03047993_RS16335 or ECP03047993_RS08620 or ECP03047993_RS04560 or ECP03047993_RS07885 or ECP03047993_RS16890 or (ECP03047993_RS07885 or ECP03047993_RS27530) | -
Hydrolysis of L-methionyl-L-alanine | H2O + L-methionyl-L-alanine <-> L-alanine + L-methionine | cytosol | 3.4.11.23 | ECP03047993_RS04010 or ECP03047993_RS26980 or ECP03047993_RS16335 or ECP03047993_RS08620 or ECP03047993_RS04560 or ECP03047993_RS07885 or ECP03047993_RS16890 or (ECP03047993_RS27530 or ECP03047993_RS07885) | -
Hydrolysis of Glycyl-L-methionine | Glycyl-L-methionine + H2O <-> Glycine + L-methionine | cytosol | 3.4.11.23 | ECP03047993_RS04010 or ECP03047993_RS26980 or ECP03047993_RS16335 or ECP03047993_RS08620 or ECP03047993_RS04560 or ECP03047993_RS07885 or ECP03047993_RS16890 or (ECP03047993_RS07885 or ECP03047993_RS27530) | -
Hydrolysis of Glycyl-L-asparagine | Glycyl-L-asparagine + H2O <-> L-asparagine + Glycine | cytosol | 3.4.11.23 | ECP03047993_RS04010 or ECP03047993_RS26980 or ECP03047993_RS16335 or ECP03047993_RS08620 or ECP03047993_RS04560 or ECP03047993_RS07885 or ECP03047993_RS16890 or (ECP03047993_RS07885 or ECP03047993_RS27530) | -
Hydrolysis of Glycyl-L-aspartate | Glycyl-L-aspartate + H2O <-> L-aspartate + Glycine | cytosol | 3.4.11.23 | ECP03047993_RS04010 or ECP03047993_RS26980 or ECP03047993_RS16335 or ECP03047993_RS08620 or ECP03047993_RS04560 or ECP03047993_RS07885 or ECP03047993_RS16890 or (ECP03047993_RS07885 or ECP03047993_RS27530) | -
Hydrolysis of Glycyl-L-glutamine | Glycyl-L-glutamine + H2O <-> L-glutamine + Glycine | cytosol | 3.4.11.23 | ECP03047993_RS04010 or ECP03047993_RS26980 or ECP03047993_RS16335 or ECP03047993_RS08620 or ECP03047993_RS04560 or ECP03047993_RS07885 or ECP03047993_RS16890 or (ECP03047993_RS27530 or ECP03047993_RS07885) | -
Hydrolysis of Glycyl-L-glutamate | Glycyl-L-glutamate + H2O <-> L-glutamate + Glycine | cytosol | 3.4.11.23 | ECP03047993_RS04010 or ECP03047993_RS26980 or ECP03047993_RS16335 or ECP03047993_RS08620 or ECP03047993_RS04560 or ECP03047993_RS07885 or ECP03047993_RS16890 or (ECP03047993_RS27530 or ECP03047993_RS07885) | -
Hydrolysis of Glycylleucine | Glycylleucine + H2O <-> Glycine + L-leucine | cytosol | 3.4.11.2 | ECP03047993_RS04010 or ECP03047993_RS26980 or ECP03047993_RS16335 or ECP03047993_RS08620 or ECP03047993_RS04560 or ECP03047993_RS07885 or ECP03047993_RS16890 or (ECP03047993_RS27530 or ECP03047993_RS07885) | -
Hydrolysis of Glycylphenylalanine | Glycylphenylalanine + H2O <-> Glycine + L-phenylalanine | cytosol | 3.4.11.2 | ECP03047993_RS04010 or ECP03047993_RS26980 or ECP03047993_RS16335 or ECP03047993_RS08620 or ECP03047993_RS04560 or ECP03047993_RS07885 or ECP03047993_RS16890 or (ECP03047993_RS27530 or ECP03047993_RS07885) | -
Hydrolysis of Prolylglycine | Glycylproline + H2O <-> Glycine + L-proline | cytosol | 3.4.13.18 | ECP03047993_RS04010 or ECP03047993_RS26980 or ECP03047993_RS16335 or ECP03047993_RS08620 or ECP03047993_RS04560 or ECP03047993_RS07885 or ECP03047993_RS16890 or (ECP03047993_RS27530 or ECP03047993_RS07885) | -
Hydrolysis of Glycyl-L-tyrosine | Glycyl-L-tyrosine + H2O <-> Glycine + L-tyrosine | cytosol | 3.4.11.23 | ECP03047993_RS04010 or ECP03047993_RS26980 or ECP03047993_RS16335 or ECP03047993_RS08620 or ECP03047993_RS04560 or ECP03047993_RS07885 or ECP03047993_RS16890 or (ECP03047993_RS07885 or ECP03047993_RS27530) | -
Gly-Cys aminopeptidase | Gly-Cys + H2O -> L-cysteine + Glycine | cytosol | - | ECP03047993_RS04010 or ECP03047993_RS26980 or ECP03047993_RS16335 or ECP03047993_RS08620 or ECP03047993_RS04560 or ECP03047993_RS07885 or ECP03047993_RS16890 or (ECP03047993_RS27530 or ECP03047993_RS07885) | -

Genes: ECP03047993_RS04010, ECP03047993_RS26980, ECP03047993_RS16335, ECP03047993_RS08620, ECP03047993_RS04560, ECP03047993_RS07885, ECP03047993_RS16890, ECP03047993_RS27530

Subsystem: Peptide metabolism